Phospholipid Biosynthesis CL(15:0/16:1(11Z)/16:1(9Z)/25:1(9Z)) (PW761006)

Organism: Escherichia coli
Category: Metabolic

Summary:
Phospholipids are membrane components in E. coli. The major phospholipids of E. coli are phosphatidylethanolamine, phosphatidylglycerol and cardiolipin. All phospholipids contain sn-glycerol-3-phosphate esterified with fatty acids at the sn-1 and sn-2 positions. The reaction starts from a glycerone phosphate (dihydroxyacetone phosphate) produced in glycolysis. The glycerone phosphate is transformed to a sn-glycerol 3-phosphate (glycerol 3 phosphate) by NADPH driven glycerol-3-phosphate dehydrogenase. Sn-glycerol 3-phosphate is transformed to a 1-acyl-sn-glycerol 3-phosphate(1-oleyl-2-lyso-phosphatidate , 1-palmitoylglycerol 3-phosphate , 1-stearoyl-sn-glycerol 3-phosphate). This can be achieve by a sn-glycerol-3-phosphate 1-0-acyltransferase that interacts either with a long-chain acyl-CoA or with an acyl-[acp]. The 1-acyl-sn-glycerol 3-phosphate is transformed into a 1,2-diacyl-sn-glycerol 3-phosphate through a 1-acylglycerol-3-phosphate O-acyltransferase. This compound is then converted into a CPD-diacylglycerol through a CTP (phosphatidate cytididyltransferase. CPD-diacylglycerol can be transformed either to a L-1-phosphatidylserine or a L-1-phosphatidylglycerol-phosphate through a phosphatidylserine synthase or a phosphatidylglycerophosphate synthase respectively. The L-1-phosphatidylserine transforms into L-1-phosphatidylethanolamine through a phosphatidylserine decarboxylase, o the other hand L-1-phosphatidylglycerol-phosphate gets transformed into a L-1-phosphatidyl-glycerol through a phosphatidylglycerophosphatase. These 2 products combines produce a cardiolipin and a ethanolamine. The L-1 phosphatidyl-glycerol can also interact with cardiolipin synthase resulting in a glycerol and a cardiolipin.

References:
PMID 26443744